reference_database_600 (csiro/PLUM): Porphyrin and chlorophyll metabolism
Organism: Pseudomonas aeruginosa PAO1
4 reactions and 1 gene.
The model file names no subsystems; reactions are grouped by the subsystem or pathway that their identifiers have in BiGG, VMH, KEGG or MetaCyc, so a group may be only a fragment of its pathway.

- Precorrin 6A + H+ + NADPH → Precorrin 6B + NADP+ in the cytosol. precorrin-6A reductase (EC 1.3.1.54), encoded by PA2909.
- Farnesyl diphosphate + H2O + Protoheme C34H30FeN4O4 → Heme O C49H56FeN4O5 + Diphosphate in the mitochondrion. Heme O synthase  mitochondrial (EC 2.5.1.-), no gene assigned.
- ATP + H2O + Mg + Protoporphyrin → Magnesium protoporphyrin + ADP + 3 H+ + Phosphate in the cytosol. Mg-protoporphyrin IX magnesium-lyase (EC 6.6.1.1), no gene assigned.
- 4 Porphobilinogen + H2O → Hydroxymethylbilane + 4 Ammonium in the chloroplast. Porphobilinogen deaminase (EC 2.5.1.61, 4.3.1.8), no gene assigned.